Lysine biosynthesis in Gardnerella vaginalis
Subsystem of 2702.474 (emmamglass/bacterialvaginosis_interactions), a genome-scale metabolic model of Gardnerella vaginalis. It holds 4 reactions and 7 genes.
The model file names no subsystems; reactions are grouped by the subsystem or pathway that their identifiers have in BiGG, VMH, KEGG or MetaCyc, so a group may be only a fragment of its pathway.
Identifiers like mthm:FZP57_05255 are KEGG genes, often of other species, which seem to stand in for this genome's matching genes.

- meso-2,6-Diaminopimelate + ATP + UDP-N-acetylmuramoyl-L-alanyl-D-glutamate -> UDP-N-acetylmuramoyl-L-alanyl-D-gamma-glutamyl-meso-2-6-diaminopimelate + ADP + Phosphate + H+ in the cytosol. Udp-N-Acetylmuramoyl-L-Alanyl-D-Glutamate:(L)-Meso-2,6-Diaminoheptanedioate Gamma-Ligase (Adp-Forming) (EC 6.3.2.13), encoded by mthm:FZP57_05255 or blo:BL1356 or svu:B1H20_07340.
- ATP + Ala-Ala + UDP-N-acetylmuramoyl-L-alanyl-D-gamma-glutamyl-meso-2-6-diaminopimelate <-> UDP-N-acetylmuramoyl-L-alanyl-D-glutamyl-6-carboxy-L-lysyl-D-alanyl- D-alanine + ADP + Phosphate + H+ in the cytosol. UDP-N-acetylmuramoyl-L-alanyl-D-glutamyl-meso-2,6-diaminopimeloyl-D-alanyl-D-alanine synthetase (EC 6.3.2.10, 6.3.2.15), encoded by slac:SKTS_14590 or gva:HMPREF0424_1105.
- N-Succinyl-L-2,6-diaminopimelate + H2O <-> LL-2,6-Diaminopimelate + Succinate in the cytosol. N-Succinyl-LL-2,6-diaminoheptanedioate amidohydrolase (EC 3.5.1.18), encoded by sor:SOR_1831.
- N-acetyl-LL-2,6-diaminopimelate + 2-Oxoglutarate <-> L-2-Acetamido-6-oxopimelate + L-Glutamate in the cytosol. Acetyl-L,L-diaminopimelate aminotransferase (EC 2.6.1.-), encoded by pchi:PC41400_22700.